Fatty acid metabolism in Yarrowia lipolytica CLIB122
Subsystem of blankName (SysBioChalmers/Yarrowia_Multifactor), a genome-scale metabolic model of Yarrowia lipolytica CLIB122. It holds 44 reactions and 15 genes.

- hexanoyl-CoA [peroxisome] + H2O [peroxisome] + 2.3453 prot_Q6C1N6 [cytoplasm] → H+_p+1 [peroxisome] + hexanoate [peroxisome] + CoA [peroxisome]. peroxisomal acyl-CoA thioesterase (6:0), encoded by YALI0F14729g.
- H+_p+1 [peroxisome] + NADH [peroxisome] + 3-oxodecanoyl-CoA [peroxisome] + 1.47654 prot_F2Z6I5 [cytoplasm] → NAD [peroxisome] + (R)-3-hydroxydecanoyl-CoA [peroxisome]. 3-hydroxyacyl-CoA dehydrogenase (3-oxodecanoyl-CoA) (reversible), encoded by YALI0E15378g.
- NAD [peroxisome] + (R)-3-hydroxydecanoyl-CoA [peroxisome] + 2.18857 prot_F2Z6I5 [cytoplasm] → H+_p+1 [peroxisome] + NADH [peroxisome] + 3-oxodecanoyl-CoA [peroxisome]. 3-hydroxyacyl-CoA dehydrogenase (3-oxodecanoyl-CoA), encoded by YALI0E15378g.
- H+_p+1 [peroxisome] + NADH [peroxisome] + 3-oxolauroyl-CoA [peroxisome] + 1.54029 prot_F2Z6I5 [cytoplasm] → NAD [peroxisome] + (R)-3-hydroxylauroyl-CoA [peroxisome]. 3-hydroxyacyl-CoA dehydrogenase (3-oxododecanoyl-CoA) (reversible), encoded by YALI0E15378g.
- NAD [peroxisome] + (R)-3-hydroxylauroyl-CoA [peroxisome] + 2.24778 prot_F2Z6I5 [cytoplasm] → H+_p+1 [peroxisome] + NADH [peroxisome] + 3-oxolauroyl-CoA [peroxisome]. 3-hydroxyacyl-CoA dehydrogenase (3-oxododecanoyl-CoA), encoded by YALI0E15378g.
- H+_p+1 [peroxisome] + NADH [peroxisome] + 3-oxopalmitoyl-CoA [peroxisome] + 1.65666 prot_F2Z6I5 [cytoplasm] → NAD [peroxisome] + (R)-3-hydroxypalmitoyl-CoA [peroxisome]. 3-hydroxyacyl-CoA dehydrogenase (3-oxohexadecanoyl-CoA) (reversible), encoded by YALI0E15378g.
- NAD [peroxisome] + (R)-3-hydroxypalmitoyl-CoA [peroxisome] + 2.35384 prot_F2Z6I5 [cytoplasm] → H+_p+1 [peroxisome] + NADH [peroxisome] + 3-oxopalmitoyl-CoA [peroxisome]. 3-hydroxyacyl-CoA dehydrogenase (3-oxohexadecanoyl-CoA), encoded by YALI0E15378g.
- H+_p+1 [peroxisome] + NADH [peroxisome] + 3-oxooctadecanoyl-CoA [peroxisome] + 1.70985 prot_F2Z6I5 [cytoplasm] → NAD [peroxisome] + (R)-3-hydroxyoctadecanoyl-CoA [peroxisome]. 3-hydroxyacyl-CoA dehydrogenase (3-oxooctadecanoyl-CoA) (reversible), encoded by YALI0E15378g.
- NAD [peroxisome] + (R)-3-hydroxyoctadecanoyl-CoA [peroxisome] + 0.375386 prot_F2Z6I5 [cytoplasm] → H+_p+1 [peroxisome] + NADH [peroxisome] + 3-oxooctadecanoyl-CoA [peroxisome]. 3-hydroxyacyl-CoA dehydrogenase (3-oxooctadecanoyl-CoA), encoded by YALI0E15378g.
- 3-oxotetradecanoyl-CoA [peroxisome] + H+_p+1 [peroxisome] + NADH [peroxisome] + 1.60023 prot_F2Z6I5 [cytoplasm] → (R)-3-hydroxytetradecanoyl-CoA [peroxisome] + NAD [peroxisome]. 3-hydroxyacyl-CoA dehydrogenase (3-oxotetradecanoyl-CoA) (reversible), encoded by YALI0E15378g.
- (R)-3-hydroxytetradecanoyl-CoA [peroxisome] + NAD [peroxisome] + 0.375386 prot_F2Z6I5 [cytoplasm] → 3-oxotetradecanoyl-CoA [peroxisome] + H+_p+1 [peroxisome] + NADH [peroxisome]. 3-hydroxyacyl-CoA dehydrogenase (3-oxotetradecanoyl-CoA), encoded by YALI0E15378g.
- 3-oxotetradecanoyl-CoA [peroxisome] + CoA [peroxisome] + 1.86259 prot_Q05493 [cytoplasm] → acetyl-CoA [peroxisome] + lauroyl-CoA [peroxisome]. acetyl-CoA C-acyltransferase (lauroyl-CoA), encoded by YALI0E18568g.
- acetyl-CoA [peroxisome] + (R)-carnitine [peroxisome] + 0.19459 prot_Q6CF46 [cytoplasm] → CoA [peroxisome] + O-acetylcarnitine [peroxisome]. carnitine O-acetyltransferase, encoded by YALI0B10340g.
- CoA [peroxisome] + O-acetylcarnitine [peroxisome] + 1.15825 prot_Q6CF46 [cytoplasm] → acetyl-CoA [peroxisome] + (R)-carnitine [peroxisome]. carnitine O-acetyltransferase (reversible), encoded by YALI0B10340g.
- lauroyl-CoA [peroxisome] + H2O [peroxisome] + 3.14898 prot_Q6C1N6 [cytoplasm] → H+_p+1 [peroxisome] + CoA [peroxisome] + laurate [peroxisome]. peroxisomal acyl-CoA thioesterase, encoded by YALI0F14729g.
- CoA [peroxisome] + 3-oxopalmitoyl-CoA [peroxisome] + 1.86259 prot_Q05493 [cytoplasm] → acetyl-CoA [peroxisome] + myristoyl-CoA [peroxisome]. acetyl-CoA C-acyltransferase (myristoyl-CoA), encoded by YALI0E18568g.
- myristoyl-CoA [peroxisome] + H2O [peroxisome] + 3.42229 prot_Q6C1N6 [cytoplasm] → H+_p+1 [peroxisome] + CoA [peroxisome] + myristate [peroxisome]. peroxisomal acyl-CoA thioesterase, encoded by YALI0F14729g.
- CoA [peroxisome] + 3-oxolauroyl-CoA [peroxisome] + 1.86259 prot_Q05493 [cytoplasm] → acetyl-CoA [peroxisome] + decanoyl-CoA [peroxisome]. acetyl-CoA C-acyltransferase (decanoyl-CoA), encoded by YALI0E18568g.
- decanoyl-CoA [peroxisome] + H2O [peroxisome] + 2.88431 prot_Q6C1N6 [cytoplasm] → H+_p+1 [peroxisome] + CoA [peroxisome] + decanoate [peroxisome]. peroxisomal acyl-CoA thioesterase, encoded by YALI0F14729g.
- CoA [peroxisome] + 3-oxodecanoyl-CoA [peroxisome] + 1.86259 prot_Q05493 [cytoplasm] → acetyl-CoA [peroxisome] + octanoyl-CoA [peroxisome]. acetyl-CoA C-acyltransferase (octanoyl-CoA), encoded by YALI0E18568g.
- octanoyl-CoA [peroxisome] + H2O [peroxisome] + 2.61601 prot_Q6C1N6 [cytoplasm] → H+_p+1 [peroxisome] + CoA [peroxisome] + octanoate [peroxisome]. peroxisomal acyl-CoA thioesterase, encoded by YALI0F14729g.
- palmitoleoyl-CoA [peroxisome] + H2O [peroxisome] + 2.20784 prot_Q6C1N6 [cytoplasm] → H+_p+1 [peroxisome] + palmitoleate [peroxisome] + CoA [peroxisome]. peroxisomal acyl-CoA thioesterase (16:1), encoded by YALI0F14729g.
- oleoyl-CoA [peroxisome] + H2O [peroxisome] + 2.22484 prot_Q6C1N6 [cytoplasm] → H+_p+1 [peroxisome] + oleate [peroxisome] + CoA [peroxisome]. peroxisomal acyl-CoA thioesterase (18:1), encoded by YALI0F14729g.
- trans-dec-2-enoyl-CoA [peroxisome] + H2O [peroxisome] + 2.0067 prot_F2Z6I5 [cytoplasm] → (R)-3-hydroxydecanoyl-CoA [peroxisome]. 2-enoyl-CoA hydratase (3-hydroxydecanoyl-CoA), encoded by YALI0E15378g.
- trans-dodec-2-enoyl-CoA [peroxisome] + H2O [peroxisome] + 2.0716 prot_F2Z6I5 [cytoplasm] → (R)-3-hydroxylauroyl-CoA [peroxisome]. 2-enoyl-CoA hydratase (3-hydroxydodecanoyl-CoA), encoded by YALI0E15378g.
- trans-tetradec-2-enoyl-CoA [peroxisome] + H2O [peroxisome] + 2.13197 prot_F2Z6I5 [cytoplasm] → (R)-3-hydroxytetradecanoyl-CoA [peroxisome]. 2-enoyl-CoA hydratase (3-hydroxytetradecanoyl-CoA), encoded by YALI0E15378g.
- hexadec-2-enoyl-CoA [peroxisome] + H2O [peroxisome] + 2.18822 prot_F2Z6I5 [cytoplasm] → (R)-3-hydroxypalmitoyl-CoA [peroxisome]. 2-enoyl-CoA hydratase (3-hydroxyhexadecanoyl-CoA), encoded by YALI0E15378g.
- trans-octadec-2-enoyl-CoA [peroxisome] + H2O [peroxisome] + 2.24077 prot_F2Z6I5 [cytoplasm] → (R)-3-hydroxyoctadecanoyl-CoA [peroxisome]. 2-enoyl-CoA hydratase (3-hydroxyoctadecanoyl-CoA), encoded by YALI0E15378g.
- trans-hexacos-2-enoyl-CoA [peroxisome] + H2O [peroxisome] + 2.4202 prot_F2Z6I5 [cytoplasm] → (R)-3-hydroxyhexacosanoyl-CoA [peroxisome]. 2-enoyl-CoA hydratase (3-hydroxyhexacosanoyl-CoA), encoded by YALI0E15378g.
- 8 NAD [peroxisome] + 8 CoA [peroxisome] + 6 oxygen [peroxisome] + 8 H2O [peroxisome] + octadec-9-ynoyl-CoA [peroxisome] + 1.61031 prot_F2Z630 [cytoplasm] → 8 H+_p+1 [peroxisome] + 8 NADH [peroxisome] + 9 acetyl-CoA [peroxisome] + 6 hydrogen peroxide [peroxisome]. fatty acid oxidation (C18:2), encoded by YALI0C23859g.
- 8 NAD [peroxisome] + 8 CoA [peroxisome] + 6 oxygen [peroxisome] + 8 H2O [peroxisome] + octadec-9-ynoyl-CoA [peroxisome] + 0.60994 prot_O74936 [cytoplasm] → 8 H+_p+1 [peroxisome] + 8 NADH [peroxisome] + 9 acetyl-CoA [peroxisome] + 6 hydrogen peroxide [peroxisome]. fatty acid oxidation (C18:2), encoded by YALI0D24750g.
- 8 NAD [peroxisome] + 8 CoA [peroxisome] + 6 oxygen [peroxisome] + 8 H2O [peroxisome] + octadec-9-ynoyl-CoA [peroxisome] + 0.387204 prot_Q6C6T0 [cytoplasm] → 8 H+_p+1 [peroxisome] + 8 NADH [peroxisome] + 9 acetyl-CoA [peroxisome] + 6 hydrogen peroxide [peroxisome]. fatty acid oxidation (C18:2), encoded by YALI0E06567g.
- 8 NAD [peroxisome] + 8 CoA [peroxisome] + 6 oxygen [peroxisome] + 8 H2O [peroxisome] + octadec-9-ynoyl-CoA [peroxisome] + 3.7419 prot_F2Z627 [cytoplasm] → 8 H+_p+1 [peroxisome] + 8 NADH [peroxisome] + 9 acetyl-CoA [peroxisome] + 6 hydrogen peroxide [peroxisome]. fatty acid oxidation (C18:2), encoded by YALI0E27654g.
- 8 NAD [peroxisome] + 8 CoA [peroxisome] + 6 oxygen [peroxisome] + 8 H2O [peroxisome] + octadec-9-ynoyl-CoA [peroxisome] + 4.08993 prot_O74934 [cytoplasm] → 8 H+_p+1 [peroxisome] + 8 NADH [peroxisome] + 9 acetyl-CoA [peroxisome] + 6 hydrogen peroxide [peroxisome]. fatty acid oxidation (C18:2), encoded by YALI0E32835g.
- 8 NAD [peroxisome] + 8 CoA [peroxisome] + 6 oxygen [peroxisome] + 8 H2O [peroxisome] + octadec-9-ynoyl-CoA [peroxisome] + 1.39789 prot_F2Z6I5 [cytoplasm] + 1.13054 prot_O74935 [cytoplasm] + 0.61862 prot_Q05493 [cytoplasm] + 0.459378 prot_Q6C0S5 [cytoplasm] → 8 H+_p+1 [peroxisome] + 8 NADH [peroxisome] + 9 acetyl-CoA [peroxisome] + 6 hydrogen peroxide [peroxisome]. fatty acid oxidation (C18:2), encoded by YALI0F10857g and YALI0E18568g and YALI0E15378g and YALI0F22121g.
- palmitoyl-CoA [peroxisome] + H2O [peroxisome] + 3.81863 prot_Q6C1N6 [cytoplasm] → H+_p+1 [peroxisome] + CoA [peroxisome] + palmitate [peroxisome]. peroxisomal acyl-CoA thioesterase, encoded by YALI0F14729g.
- stearoyl-CoA [peroxisome] + H2O [peroxisome] + 4.23767 prot_Q6C1N6 [cytoplasm] → H+_p+1 [peroxisome] + CoA [peroxisome] + stearate [peroxisome]. peroxisomal acyl-CoA thioesterase, encoded by YALI0F14729g.
- linoleoyl-CoA [peroxisome] + H2O [peroxisome] + 21.5441 prot_Q6C5Q8 [cytoplasm] → H+_p+1 [peroxisome] + linoleate [peroxisome] + CoA [peroxisome]. peroxisomal acyl-CoA thioesterase (18:2), encoded by YALI0E16016g.
- butanoyl-CoA [peroxisome] + H2O [peroxisome] + 2.01999 prot_Q6C1N6 [cytoplasm] → H+_p+1 [peroxisome] + butyrate [peroxisome] + CoA [peroxisome]. peroxisomal acyl-CoA thioesterase (4:0), encoded by YALI0F14729g.
- butyrate [peroxisome] + CoA [peroxisome] + ATP [peroxisome] + 0.0716282 prot_F2Z5Z7 [cytoplasm] + 0.0706356 prot_Q6C8J2 [cytoplasm] → butanoyl-CoA [peroxisome] + AMP [peroxisome] + diphosphate [peroxisome]. fatty-acid--CoA ligase (butyrate), encoded by YALI0D19184g and YALI0B09361g.
- (R)-carnitine + acetyl-CoA + 0.239239 prot_Q6C0W4 → O-acetylcarnitine + CoA in the cytoplasm. carnitine O-acetyltransferase, encoded by YALI0F21197g.
- O-acetylcarnitine + CoA + 0.788906 prot_Q6C0W4 → (R)-carnitine + acetyl-CoA in the cytoplasm. carnitine O-acetyltransferase (reversible), encoded by YALI0F21197g.
- O-acetylcarnitine [mitochondrion] + CoA [mitochondrion] + 1.15825 prot_Q6CF46 [cytoplasm] → (R)-carnitine [mitochondrion] + acetyl-CoA [mitochondrion]. carnitine O-acetyltransferase, encoded by YALI0B10340g.
- (R)-carnitine [mitochondrion] + acetyl-CoA [mitochondrion] + 0.19459 prot_Q6CF46 [cytoplasm] → O-acetylcarnitine [mitochondrion] + CoA [mitochondrion]. carnitine O-acetyltransferase (reversible), encoded by YALI0B10340g.